Cardiolipin Biosynthesis CL(12:0/15:1(9Z)/16:1(11Z)/23:1(11Z)) (SMP0006291, PW007089)

Organism: Saccharomyces cerevisiae
Category: Metabolite Pathway / Metabolic

Summary
The biosynthesis of cardiolipin (CL) begins in the endoplasmic reticulum. Glycerone phosphate interacts with an NADPH resulting in the release of NADP and glycerol 3-phosphate. Glycerol 3-phosphate reacts with glycerol-3-phosphate O-acyltransferase resulting in the release of 1-acyl-sn-glycerol 3-phosphate (lysophosphatidic acid or LysoPA). The resulting compound reacts with an acyl-CoA via lysophosphatidate acyltransferase, resulting in the release of a phosphatidic acid (PA or 1,2-diacyl-sn-glycerol 3-phosphate). Phosphatidic acid is transported to the mitochondrial outer membrane. Once in, it gets transported into the mitochondrial inner membrane. The phosphatidic acid reacts with cytidine triphosphate through a phosphatidate cytidyltransferase resulting in the release of a CDP-diacylglycerol (CDP-DG). The resulting compound reacts with a glycerol 3-phosphate through a CDP-diacylglycerol-glycerol-3-phosphate 3-phosphatidyltransferase resulting in the release of cytidine monophosphate and phosphatidylglycerophosphate (PGP). PGP reacts with phosphatidylglycerophosphatase GEP4 resulting in the release of phosphatidylglycerol (PG). PG reacts with a CDP-DG through a cardiolipin synthase resulting in the release of CL and cytidine monophosphate. Cardiolipin remodelling begins with the removal of an acyl chain to form 1-monolysocardiolipin (1-MLCL) via the lipase Cld1p. This is followed by the enzyme Taz1p transferring an acyl chain from a phospholipid (e.g. phosphatidylcholine) to reform cardiolipin.

Steps
1. Hydrogen Ion + Glycerone phosphate + NADPH => NADP + Glycerol 3-phosphate
2. (2E)-Hexadecenoyl-CoA + Glycerol 3-phosphate => Coenzyme A + 1-palmitoylglycerol 3-phosphate; catalyst: Glycerol-3-phosphate O-acyltransferase (GPT2, SCT1)
3. Palmityl-CoA + 1-palmitoylglycerol 3-phosphate => Coenzyme A + PA(12:0/15:1(9Z)); catalyst: oleoyl-CoA: lysophosphatidate acyltransferase (LOA1, ALE1, TGL4, SLC1, TGL5)
4. Transport: PA(12:0/15:1(9Z)) [Mitochondrial Outer Membrane] => PA(12:0/15:1(9Z)) [Inner Membrane]; transporter: Ups1/Mdm35p heterodimer (UPS1, MDM35)
5. Transport: PA(12:0/15:1(9Z)) [Endoplasmic Reticulum] => PA(12:0/15:1(9Z)) [Mitochondrial Outer Membrane]; transporter: ERMES COMPLEX (MMM1, MDM12, MDM10, MDM34)
6. Cytidine triphosphate + Hydrogen Ion + PA(12:0/15:1(9Z)) => CDP-DG(12:0/15:1(9Z)) + Pyrophosphate; catalyst: Phosphatidate cytidylyltransferase (CDS1, TAM41); EC 2.7.7.41
7. CDP-DG(12:0/15:1(9Z)) + Glycerol 3-phosphate => Cytidine monophosphate + PGP(16:0/16:0) + Hydrogen Ion; catalyst: CDP-diacylglycerol--glycerol-3-phosphate 3-phosphatidyltransferase (PGS1); EC 2.7.8.5
8. Water + PGP(16:0/16:0) => PG(16:0/16:0) + Phosphate; catalyst: Phosphatidylglycerophosphatase GEP4, mitochondrial (GEP4); EC 3.1.3.27
9. PG(16:0/16:0) + CDP-DG(16:1(11Z)/23:1(11Z)) => Cytidine monophosphate + Hydrogen Ion + CL(12:0/15:1(9Z)/16:1(11Z)/23:1(11Z)); catalyst: Cardiolipin synthase (CMP-forming) (CRD1); EC 2.7.8.41
10. CL(12:0/15:1(9Z)/16:1(11Z)/23:1(11Z)) => CL(12:0/15:1(9Z)/16:1(11Z)/23:1(11Z)) (the change is not specified)
11. CL(12:0/15:1(9Z)/16:1(11Z)/23:1(11Z)) => 1-MLCL(0:0/16:0/16:0/16:0); catalyst: lipase Cldp1 (CENPK1137D_3078)
12. 1-MLCL(0:0/16:0/16:0/16:0) => 2-MLCL(16:0/16:0/16:0/0:0)
13. 2-MLCL(16:0/16:0/16:0/0:0) => 2-MLCL(16:0/16:0/16:0/0:0) (the change is not specified)
14. 2-MLCL(16:0/16:0/16:0/0:0) => CL(12:0/15:1(9Z)/16:1(11Z)/23:1(11Z)); catalyst: transacylase Taz1p (CENPK1137D_1833)

Proteins
Glycerol-3-phosphate O-acyltransferase 2 (GPT2, P36148); Glycerol-3-phosphate O-acyltransferase 1 (SCT1, P32784); acyl-CoA:lyso-phospholipid acyltransferase (ALE1, Q08548); Probable 1-acyl-sn-glycerol-3-phosphate acyltransferase (SLC1, P33333); Lipase 4 (TGL4, P36165); Lysophosphatidic acid:oleoyl-CoA acyltransferase 1 (LOA1, Q06508); Lipase 5 (TGL5, Q12043); CDP-diacylglycerol--glycerol-3-phosphate 3-phosphatidyltransferase (PGS1, P25578); Phosphatidate cytidylyltransferase, mitochondrial (TAM41, P53230); Phosphatidylglycerophosphatase GEP4, mitochondrial (GEP4, P38812); Protein UPS1, mitochondrial (UPS1, Q05776); Mitochondrial distribution and morphology protein 34 (MDM34, P53083); Phosphatidate cytidylyltransferase (CDS1, P38221); Mitochondrial distribution and morphology protein 35 (MDM35, O60200); Maintenance of mitochondrial morphology protein 1 (MMM1, P41800); Mitochondrial distribution and morphology protein 10 (MDM10, P18409); Mitochondrial distribution and morphology protein 12 (MDM12, Q92328); Cardiolipin synthase (CMP-forming) (CRD1, Q07560); lipase Cldp1 (CENPK1137D_3078, N1P9W4); transacylase Taz1p (CENPK1137D_1833, N1NWI7)

Metabolites
(2E)-Hexadecenoyl-CoA; 1-MLCL(0:0/16:0/16:0/16:0); 1-palmitoylglycerol 3-phosphate; 2-MLCL(16:0/16:0/16:0/0:0); CDP-DG(12:0/15:1(9Z)); CDP-DG(16:1(11Z)/23:1(11Z)); CL(12:0/15:1(9Z)/16:1(11Z)/23:1(11Z)); Coenzyme A; Cytidine monophosphate; Cytidine triphosphate; Glycerol 3-phosphate; Glycerone phosphate; Hydrogen Ion; NADP; NADPH; PA(12:0/15:1(9Z)); PG(16:0/16:0); PGP(16:0/16:0); Palmityl-CoA; Phosphate; Pyrophosphate; Water

References
PMID 8196651, PMID 7961476, PMID 15210723, PMID 7476212, PMID 8789261, PMID 9169874, PMID 11544256, PMID 8196765, PMID 24374639, PMID 7608137, PMID 1332308, PMID 8972579, PMID 8203164